Diaphorobacter-nitroreducens (paromita98/RECONSTRUCTION-OF-GENOME-SCALE-METABOLIC-MODEL): 2-methyladeninyl adenosylcobamide biosynthesis from adenosylcobinamide-GDP
Organism: Diaphorobacter nitroreducens
6 reactions and 1 gene.

- Nicotinate ribonucleotide + Dimethylbenzimidazole ⇌ H+ + Niacin + alpha-Ribazole 5'-phosphate in the cytosol. Nicotinate-nucleotide:dimethylbenzimidazole phospho-D-ribosyltransferase (EC 2.4.2.21), encoded by NZ_CP016278_1_244874_245872. KEGG R04148; MetaNetX MNXR101979.
- H2O + alpha-Ribazole 5'-phosphate → Phosphate + alpha-Ribazole in the cytosol. alpha-ribazole 5-phosphate phosphatase (EC 3.1.3.73), no gene assigned. KEGG R04594; MetaNetX MNXR104116.
- alpha-Ribazole + Adenosylcobinamide-GDP ⇌ H+ + GMP + Calomide in the cytosol. Adenosylcobalamin 5'-phosphate synthase (EC 2.7.8.26), no gene assigned. KEGG R05223; MetaNetX MNXR95469.
- Nicotinate ribonucleotide + 5-hydroxybenzimidazole → H+ + Niacin + N1-(5-Phospho-alpha-D-ribosyl)-5-hydroxybenzimidazole in the cytosol. Nicotinate-nucleotide 5-hydroxybenzimidazole phosphoribosyltransferase (EC 2.4.2.21), encoded by NZ_CP016278_1_244874_245872.
- Adenosylcobinamide-GDP + N1-(5-Phospho-alpha-D-ribosyl)-5-hydroxybenzimidazole → H+ + GMP + Coalpha-[alpha-(5-hydroxybenzimidazolyl)]-Cobeta-adenosylcobamide 5'-phosphate in the cytosol. adenosylcobinamide-GDP ribazoletransferase (EC 2.7.8.26), no gene assigned.
- H2O + Coalpha-[alpha-(5-hydroxybenzimidazolyl)]-Cobeta-adenosylcobamide 5'-phosphate → Phosphate + Coalpha-[alpha-(5-hydroxybenzimidazolyl)]-Cobeta-adenosylcobamide in the cytosol. adenosylcobalamin/?-ribazole phosphatase (EC 3.1.3.73), no gene assigned.